Leptolyngbya_sp.O-77 (paromita98/RECONSTRUCTION-OF-GENOME-SCALE-METABOLIC-MODEL): pyrimidine deoxyribonucleotides de novo biosynthesis I
Organism: an organism or community that the file does not name
30 reactions and 24 genes.

1. ATP phosphohydrolase (protein-secreting), EC 7.1.2.2, 3.6.3.14
   H2O + ATP -> Phosphate + H+ + ADP  (cytosol)
   Genes: (NZ_AP017367_1_5063476_5064858 and NZ_AP017367_1_907100_905592) or NZ_AP017367_1_1073105_1074094 or NZ_AP017367_1_1174299_1172830 or NZ_AP017367_1_1178841_1177345 or NZ_AP017367_1_1433196_1434686 or NZ_AP017367_1_1981492_1980431 or NZ_AP017367_1_2664448_2663288 or NZ_AP017367_1_2680396_2678909 or NZ_AP017367_1_3693095_3691974 or NZ_AP017367_1_3827030_3827737 or NZ_AP017367_1_3910563_3909442 or NZ_AP017367_1_3961267_3962331 or NZ_AP017367_1_4199965_4201479 or NZ_AP017367_1_4258510_4260165 or NZ_AP017367_1_4312678_4314432 or NZ_AP017367_1_4702316_4701537 or NZ_AP017367_1_4787040_4785319 or NZ_AP017367_1_570918_569443 or NZ_AP017367_1_734345_735595 or NZ_AP017367_1_80638_82239

2. NAD+ phosphohydrolase, EC 3.6.1.23, 3.6.1.9, 3.6.1.19
   H2O + NAD -> 2 H+ + AMP + Nicotinamide ribonucleotide  (cytosol)
   Genes: NZ_AP017367_1_2453123_2452545

3. ATP:2'-deoxy-5-hydroxymethylcytidine-5'-diphosphate phosphotransferase, EC 2.7.4.6
   ATP + 2'-Deoxy-5-hydroxymethylcytidine-5'-diphosphate <-> ADP + 2'-Deoxy-5-hydroxymethylcytidine-5'-triphosphate  (cytosol)
   Genes: NZ_AP017367_1_3969967_3969521

4. ATP:UDP phosphotransferase, EC 2.7.4.6
   ATP + UDP <-> ADP + UTP  (cytosol)
   Genes: NZ_AP017367_1_3969967_3969521

5. Uridine triphosphate pyrophosphohydrolase, EC 3.6.1.23, 3.6.1.9, 3.6.1.19
   H2O + UTP -> PPi + 2 H+ + UMP  (cytosol)
   Genes: NZ_AP017367_1_2453123_2452545

6. FAD nucleotidohydrolase, EC 3.6.1.23, 3.6.1.9, 3.6.1.19
   H2O + FAD -> 2 H+ + AMP + FMN  (cytosol)
   Genes: NZ_AP017367_1_2453123_2452545

7. UDP-glucose glucophosphohydrolase, EC 3.6.1.23, 3.6.1.9, 3.6.1.19
   H2O + UDP-glucose -> 2 H+ + UMP + Glucose-1-phosphate  (cytosol)
   Genes: NZ_AP017367_1_2453123_2452545

8. ATP:GDP phosphotransferase, EC 2.7.4.6
   ATP + GDP <-> ADP + GTP  (cytosol)
   Genes: NZ_AP017367_1_3969967_3969521

9. ATP:nucleoside-diphosphate phosphotransferase, EC 2.7.4.6
   ATP + NDP <-> ADP + NTP  (cytosol)
   Genes: NZ_AP017367_1_3969967_3969521

10. GTP diphosphohydrolase (diphosphate-forming), EC 3.6.1.23, 3.6.1.9, 3.6.1.19
   H2O + GTP -> PPi + 2 H+ + GMP  (cytosol)
   Genes: NZ_AP017367_1_2453123_2452545

11. 3'-phosphoadenylyl-sulfate sulfohydrolase, EC 3.6.1.23, 3.6.1.9, 3.6.1.19
   H2O + 3-phosphoadenylylsulfate -> 2 H+ + Adenosine 3-5-bisphosphate + Sulfate  (cytosol)
   Genes: NZ_AP017367_1_2453123_2452545

12. ATP:CDP phosphotransferase, EC 2.7.4.6
   ATP + CDP <-> ADP + CTP  (cytosol)
   Genes: NZ_AP017367_1_3969967_3969521

13. ATP:IDP phosphotransferase, EC 2.7.4.6
   ATP + IDP <-> ADP + ITP  (cytosol)
   Genes: NZ_AP017367_1_3969967_3969521

14. Inosine 5'-triphosphate pyrophosphohydrolase, EC 3.6.1.23, 3.6.1.9, 3.6.1.19
   H2O + ITP -> PPi + 2 H+ + IMP  (cytosol)
   Genes: NZ_AP017367_1_2453123_2452545

15. ATP:dADP phosphotransferase, EC 2.7.4.6
   ATP + dADP <-> ADP + dATP  (cytosol)
   Genes: NZ_AP017367_1_3969967_3969521

16. ATP:dGDP phosphotransferase, EC 2.7.4.6
   ATP + dGDP <-> ADP + dGTP  (cytosol)
   Genes: NZ_AP017367_1_3969967_3969521

17. 2'-Deoxyguanosine 5'-triphosphate diphosphohydrolase, EC 3.6.1.23, 3.6.1.9, 3.6.1.19
   H2O + dGTP -> PPi + 2 H+ + dGMP  (cytosol)
   Genes: NZ_AP017367_1_2453123_2452545

18. ATP:dTMP phosphotransferase, EC 2.7.4.12, 2.7.4.13, 2.7.4.9
   H+ + ATP + dTMP <-> ADP + dTDP  (cytosol)
   Genes: NZ_AP017367_1_853229_852627

19. ATP:dTDP phosphotransferase, EC 2.7.4.6
   ATP + dTDP <-> ADP + TTP  (cytosol)
   Genes: NZ_AP017367_1_3969967_3969521

20. ATP:dCDP phosphotransferase, EC 2.7.4.6
   ATP + dCDP <-> ADP + dCTP  (cytosol)
   Genes: NZ_AP017367_1_3969967_3969521

21. XTP pyrophosphohydrolase, EC 3.6.1.23, 3.6.1.9, 3.6.1.19
   H2O + XTP -> PPi + 2 H+ + XMP  (cytosol)
   Genes: NZ_AP017367_1_2453123_2452545

22. Deamino-NAD+ nucleotidohydrolase, EC 3.6.1.23, 3.6.1.9, 3.6.1.19
   H2O + Deamido-NAD -> 2 H+ + AMP + Nicotinate ribonucleotide  (cytosol)
   Genes: NZ_AP017367_1_2453123_2452545

23. Dephospho-CoA nucleotidohydrolase, EC 3.6.1.23, 3.6.1.9, 3.6.1.19
   H2O + Dephospho-CoA -> 2 H+ + AMP + Phosphopantetheine  (cytosol)
   Genes: NZ_AP017367_1_2453123_2452545

24. ATP:dIDP phosphotransferase, EC 2.7.4.6
   ATP + dIDP <-> ADP + dITP  (cytosol)
   Genes: NZ_AP017367_1_3969967_3969521

25. 2'-Deoxyinosine-5'-triphosphate pyrophosphohydrolase, EC 3.6.1.23, 3.6.1.9, 3.6.1.19
   H2O + dITP -> PPi + 2 H+ + dIMP  (cytosol)
   Genes: NZ_AP017367_1_2453123_2452545

26. Dinucleotide nucleotidohydrolase, EC 3.6.1.23, 3.6.1.9, 3.6.1.19
   H2O + Dinucleotide -> 2 Mononucleotide  (cytosol)
   Genes: NZ_AP017367_1_2453123_2452545

27. inosine triphosphate pyrophosphatase, EC 3.6.1.23, 3.6.1.9, 3.6.1.19
   H2O + 6-Thioinosine-5'-triphosphate -> PPi + H+ + 6-Thioinosine 5'-monophosphate  (cytosol)
   Genes: NZ_AP017367_1_2453123_2452545

28. ATP:dUMP phosphotransferase, EC 2.7.4.12, 2.7.4.13, 2.7.4.9
   H+ + ATP + dUMP <-> ADP + dUDP  (cytosol)
   Genes: NZ_AP017367_1_853229_852627

29. ATP:dUDP phosphotransferase, EC 2.7.4.6
   ATP + dUDP <-> ADP + dUTP  (cytosol)
   Genes: NZ_AP017367_1_3969967_3969521

30. dUTP nucleotidohydrolase, EC 3.6.1.23, 3.6.1.9, 3.6.1.19
   H2O + dUTP -> PPi + 2 H+ + dUMP  (cytosol)
   Genes: NZ_AP017367_1_2453123_2452545